One subsystem of AGORA2 Salmonella enterica subsp enterica serovar Enteritidis str 596866 70, a genome-scale metabolic model of Salmonella enterica subsp enterica serovar Enteritidis str 596866 70, version 2.01: 35 reactions and 37 genes.

- H2O + Salicin 6-phosphate → 2-(Hydroxymethyl)phenol + D-Glucose 6-phosphate in the cytosol. 6-phospho-beta-glucosidase (EC 3.2.1.86), encoded by SEEE6670_RS30345.
- D-Glucose 6-phosphate ⇌ beta-D-glucose 6-phosphate in the cytosol. alpha-D-Glucose 6-phosphate ketol-isomerase (EC 5.3.1.9), encoded by SEEE6670_RS29695.
- beta-D-glucose 6-phosphate ⇌ D-Fructose 6-phosphate in the cytosol. beta-D-Glucose 6-phosphate ketol-isomerase (EC 5.3.1.9), encoded by SEEE6670_RS29695.
- ATP + D-Fructose 6-phosphate → ADP + D-Fructose 1,6-bisphosphate + H+ in the cytosol. Phosphofructokinase (EC 2.7.1.11), encoded by 910415.3.1796_22.peg or 910415.3.2363_23.peg.
- D-Fructose 1,6-bisphosphate ⇌ Dihydroxyacetone phosphate + Glyceraldehyde 3-phosphate in the cytosol. Fructose-Bisphosphate Aldolase (EC 4.1.2.13), encoded by 910415.3.1380_5.peg or 910415.3.3191_4.peg.
- Dihydroxyacetone phosphate ⇌ Glyceraldehyde 3-phosphate in the cytosol. Triose-Phosphate Isomerase (EC 5.3.1.1), encoded by 910415.3.1816_45.peg.
- Glyceraldehyde 3-phosphate + NAD+ + phosphate ⇌ 3-Phospho-D-glyceroyl phosphate + H+ + NADH in the cytosol. Glyceraldehyde-3-Phosphate Dehydrogenase (EC 1.2.1.12, 1.2.1.59), no gene assigned.
- 3-Phospho-D-glyceroyl phosphate + H2O → 3-Phospho-D-glycerate + H+ + phosphate in the cytosol. Acylphosphatase (EC 3.6.1.7), encoded by SEEE6670_RS40775.
- 3-Phospho-D-glycerate + ATP ⇌ 3-Phospho-D-glyceroyl phosphate + ADP in the cytosol. Phosphoglycerate Kinase (EC 2.7.2.3), encoded by 910415.3.1381_30.peg.
- Glyceraldehyde 3-phosphate + NADP+ + phosphate ⇌ 3-Phospho-D-glyceroyl phosphate + H+ + NADPH in the cytosol. D-Glyceraldehyde-3-phosphate:NADP+ oxidoreductase(phosphorylating) (EC 1.2.1.13, 1.2.1.59), encoded by 910415.3.2564_12.peg or 910415.3.3369_12.peg.
- D-Glycerate 2-phosphate ⇌ 3-Phospho-D-glycerate in the cytosol. Phosphoglycerate Mutase (EC 5.4.2.1, 5.4.2.11, 5.4.2.12), encoded by 910415.3.3438_33.peg or 910415.3.3967_34.peg or 910415.3.4233_33.peg.
- D-Fructose 1,6-bisphosphate + H2O → D-Fructose 6-phosphate + phosphate in the cytosol. Fructose-Bisphosphatase (EC 3.1.3.11), encoded by 910415.3.1022_8.peg or 910415.3.1820_10.peg.
- D-Glucose 6-phosphate ⇌ D-Fructose 6-phosphate in the cytosol. Glucose-6-Phosphate Isomerase (EC 5.3.1.9), encoded by 910415.3.1220_27.peg.
- D-Glucose 1-phosphate ⇌ D-Glucose 6-phosphate in the cytosol. Phosphoglucomutase (EC 5.4.2.2, 5.4.2.5, 5.4.2.8), encoded by SEEE6670_RS43925.
- H2O + Salicin 6-phosphate → 2-(Hydroxymethyl)phenol + beta-D-glucose 6-phosphate in the cytosol. Salicin 6 phosphate glucohydrolase (EC 3.2.1.86), encoded by SEEE6670_RS30345.
- Arbutin 6-phosphate + H2O → D-Glucose 6-phosphate + Hydroquinone in the cytosol. Arbutin 6-phosphate glucohydrolase (EC 3.2.1.86), encoded by SEEE6670_RS30345.
- Arbutin 6-phosphate + H2O → beta-D-glucose 6-phosphate + Hydroquinone in the cytosol. Arbutin 6-phosphate glucohydrolase (EC 3.2.1.86), encoded by SEEE6670_RS30345.
- Ethanol + NAD+ ⇌ Acetaldehyde + H+ + NADH in the cytosol. alcohol dehydrogenase (ethanol) (EC 1.1.1.1, 1.1.1.71), encoded by SEEE6670_RS28520 or SEEE6670_RS36220 or SEEE6670_RS37220.
- Acetaldehyde + H2O + NAD+ → Acetate + 2 H+ + NADH in the cytosol. Aldehyde Dehydrogenase (Acetaldehyde, NAD) (EC 1.2.1.3, 1.2.1.5), encoded by SEEE6670_RS30735.
- Acetate + ATP + CoA → Acetyl-CoA + AMP + Diphosphate in the cytosol. Acetyl Coenzyme A Synthetase (EC 6.2.1.1), encoded by SEEE6670_RS29440.
- S-Acetyldihydrolipoamide + CoA ⇌ Acetyl-CoA + dihydrolipoamide in the cytosol. pyruvate dehydrogenase (dihydrolipoamide) reversible (EC 2.3.1.12), encoded by SEEE6670_RS27235 or SEEE6670_RS38090.
- dihydrolipoamide + NAD+ → H+ + lipoamide + NADH in the cytosol. pyruvate dehydrogenase (dihydrolipoamide dehydrogenase) (EC 1.8.1.4), encoded by SEEE6670_RS44560.
- Acetaldehyde + Thiamine diphosphate ⇌ Hydroxy ethyl Thiamin diphosphate in the cytosol. Thiamin diphosphate carboxylase, encoded by SEEE6670_RS25040.
- D-Glyceraldehyde + H2O + NAD+ → D-glycerate + 2 H+ + NADH in the cytosol. aldehyde dehydrogenase D glyceraldehyde NAD, encoded by SEEE6670_RS30735.
- 6-Phospho-beta-D-glucosyl-(1,4)-D-glucose + H2O → D-Glucose 6-phosphate + D-glucose in the cytosol. 6-phospho-beta-glucosidase (EC 3.2.1.86), encoded by SEEE6670_RS30345.
- beta D-glucose ⇌ D-glucose in the cytosol. aldose 1-epimerase (glucose), reversible (EC 5.1.3.3), encoded by SEEE6670_RS43650.
- ATP + D-glucose → ADP + D-Glucose 6-phosphate + H+ in the cytosol. Hexokinase (D-Glucose:ATP) (EC 2.7.1.1, 2.7.1.2), encoded by SEEE6670_RS25050.
- D-Glycerate 2-phosphate ⇌ H2O + Phosphoenolpyruvate in the cytosol. Enolase (EC 4.2.1.11), encoded by 910415.3.1249_3.peg.
- ADP + H+ + Phosphoenolpyruvate → ATP + Pyruvate in the cytosol. Pyruvate Kinase (EC 2.7.1.40), encoded by 910415.3.2416_36.peg or 910415.3.3781_36.peg.
- L-lactate + NAD+ ⇌ H+ + NADH + Pyruvate in the cytosol. L-Lactate Dehydrogenase (EC 1.1.1.27), encoded by SEEE6670_RS42385.
- ATP + H2O + Pyruvate → AMP + 2 H+ + Phosphoenolpyruvate + phosphate in the cytosol. phosphoenolpyruvate synthase (EC 2.7.9.2), encoded by SEEE6670_RS35170.
- ATP + D-Fructose 1-phosphate → ADP + D-Fructose 1,6-bisphosphate + H+ in the cytosol. fructose-1-phosphate kinase (EC 2.7.1.56), encoded by SEEE6670_RS39280 and unknown gene.
- ATP + D-Glucose 1-phosphate + H+ → ADP alpha-D-glucoside(2-) + Diphosphate in the cytosol. glucose-1-phosphate adenylyltransferase (EC 2.7.7.27), encoded by unknown gene and SEEE6670_RS28020.
- ATP + beta D-glucose → ADP + beta-D-glucose 6-phosphate + H+ in the cytosol. ATPD-glucose 6-phosphotransferase (EC 2.7.1.1), encoded by SEEE6670_RS25050.
- ATP + D-Tagatose 6-phosphate → ADP + H+ + D-Tagatose 1,6-biphosphate in the cytosol. Phosphofructokinase (EC 2.7.1.11), encoded by (SEEE6670_RS39280 and unknown gene) or SEEE6670_RS32390.

Subsystem: Glycolysis/gluconeogenesis